One subsystem of SRR9220211.asm1 (Gibbons-Lab/2021_microbiome_course_data), a genome-scale metabolic model of an organism or community that the file does not name: 7 reactions and 1 gene.
The model file names no subsystems; reactions are grouped by the subsystem or pathway that their identifiers have in BiGG, VMH, KEGG or MetaCyc, so a group may be only a fragment of its pathway.

1. 4 Aminobenzoate mitochondrial transport via diffusion
   4-Aminobenzoate [cytosol] <=> 4-Aminobenzoate [extracellular space]

2. Acetamide transport, extracellular
   Acetamide [extracellular space] => Acetamide [cytosol]

3. Release of biotin across the basolatral membrane
   Biotin [cytosol] <=> Biotin [extracellular space]
   Genes: k141_458_51

4. DH23t
   2,3-Dihydroxybenzoate [cytosol] + H+ [cytosol] => 2,3-dihydroxybenzoate [extracellular space]

5. DHPt
   4,5-dihydroxy-2,3-pentanedione [cytosol] => 4,5-dihydroxy-2,3-pentanedione [extracellular space]

6. IBTOLt
   Isobutanol [cytosol] => Isobutanol [extracellular space]

7. Transport of (R)-Pantothenate
   (R)-Pantothenate [extracellular space] <=> (R)-Pantothenate [cytosol]

Subsystem: Transport of unknown mechanism